AGORA2 Salmonella enterica subsp enterica serovar Enteritidis str 2010K 2599: Purine synthesis
Organism: Salmonella enterica subsp enterica serovar Enteritidis str 2010K 2599
13 reactions and 13 genes.

reaction | equation | compartment | EC | gene rule | PMID
adenylsuccinate lyase | N6-(1,2-Dicarboxyethyl)-AMP <-> AMP + Fumarate | cytosol | 4.3.2.2 | YS1_RS0103555 | -
adenylosuccinate lyase | (S)-2-[5-Amino-1-(5-phospho-D-ribosyl)imidazole-4-carboxamido]succinate <-> 5-Amino-1-(5-Phospho-D-ribosyl)imidazole-4-carboxamide + Fumarate | cytosol | 4.3.2.2 | YS1_RS0103555 | -
Phosphoribosylaminoimidazolecarboxamide Formyltransferase | 10-Formyltetrahydrofolate + 5-Amino-1-(5-Phospho-D-ribosyl)imidazole-4-carboxamide <-> 5-Formamido-1-(5-phospho-D-ribosyl)imidazole-4-carboxamide + 5,6,7,8-Tetrahydrofolate | cytosol | 2.1.2.3 | 1182758.3.4540_12.peg | -
IMP Cyclohydrolase | Water + IMP <-> 5-Formamido-1-(5-phospho-D-ribosyl)imidazole-4-carboxamide | cytosol | 2.1.2.3, 3.5.4.10 | 1182758.3.4540_12.peg | -
Glutamine Phosphoribosyldiphosphate Amidotransferase | L-glutamine + Water + 5-Phospho-alpha-D-ribose 1-diphosphate -> L-glutamate + Diphosphate + 5-Phospho-beta-D-ribosylamine | cytosol | 2.4.2.14 | 1182758.3.2517.peg | -
phosphoribosylglycinamide synthetase | ATP + Glycine + 5-Phospho-beta-D-ribosylamine -> ADP + N1-(5-Phospho-D-ribosyl)glycinamide + proton + hydrogenphosphate | cytosol | 6.3.4.13 | 1182758.3.4539.peg | -
phosphoribosylglycinamide formyltransferase, irreversible | 10-Formyltetrahydrofolate + N1-(5-Phospho-D-ribosyl)glycinamide -> N2-Formyl-N1-(5-phospho-D-ribosyl)glycinamide + proton + 5,6,7,8-Tetrahydrofolate | cytosol | 2.1.2.2 | 1182758.3.166_4.peg or 1182758.3.2661_3.peg | -
Phosphoribosylformylglycinamidine Synthase | ATP + N2-Formyl-N1-(5-phospho-D-ribosyl)glycinamide + L-glutamine + Water -> ADP + 2-(Formamido)-N1-(5-phospho-D-ribosyl)acetamidine + L-glutamate + proton + hydrogenphosphate | cytosol | 6.3.5.3 | 1182758.3.4198_5_6.peg or 1182758.3.4198_5_6.peg | -
phosphoribosylaminoimidazole synthase | ATP + 2-(Formamido)-N1-(5-phospho-D-ribosyl)acetamidine -> ADP + 5-amino-1-(5-phospho-D-ribosyl)imidazole + 2 proton + hydrogenphosphate | cytosol | 6.3.3.1 | 1182758.3.2660_8.peg | -
Phosphoribosylaminoimidazole carboxylase | 5-amino-1-(5-phospho-D-ribosyl)imidazole + ATP + Bicarbonate -> 5-amino-1-(5-phospho-D-ribosyl)imidazole-4-carboxylate + ADP + proton + hydrogenphosphate | cytosol | 4.1.1.21 | 1182758.3.1394_9.peg or 1182758.3.1395_9.peg | -
phosphoribosylaminoimidazolesuccinocarboxamide synthase | 5-amino-1-(5-phospho-D-ribosyl)imidazole-4-carboxylate + L-aspartate + ATP -> (S)-2-[5-Amino-1-(5-phospho-D-ribosyl)imidazole-4-carboxamido]succinate + ADP + proton + hydrogenphosphate | cytosol | 6.3.2.6 | 1182758.3.2645_10.peg | -
GAR transformylase-T | ATP + Formate + N1-(5-Phospho-D-ribosyl)glycinamide -> ADP + N2-Formyl-N1-(5-phospho-D-ribosyl)glycinamide + proton + hydrogenphosphate | cytosol | 2.1.2.- | YS1_RS0100840 | -
Insosine Kinase | ATP + Inosine -> ADP + proton + IMP | cytosol | 2.7.1.73 | YS1_RS0107195 | -